One subsystem of Generated by homology with MetaCyc database (JunGeng/Microbiota-D3), a genome-scale metabolic model of Intestinibacter bartlettii DSM 16795: 3 reactions and 3 genes.

1. (S)-2-aceto-2-hydroxybutanoate synthase;acetohydroxybutanoate synthase;pyruvate:2-oxobutanoate acetaldehydetransferase (decarboxylating), EC 2.2.1.6
   2-oxobutanoate + H+ + pyruvate → (S)-2-aceto-2-hydroxybutanoate + CO2  (system)
   Genes: ilvB [WP_007286752.1]

2. (R)-2,3-dihydroxy-3-methylpentanoate isomeroreductase;(R)-2,3-dihydroxy-3-methylpentanoate:NADP+ oxidoreductase (isomerizing), EC 1.1.1.86
   (S)-2-aceto-2-hydroxybutanoate + NADPH + H+ → (R)-2,3-dihydroxy-3-methylpentanoate + NADP+  (system)
   Genes: ilvC [WP_039905996.1]

3. 2,3-dihydroxy-3-methylvalerate hydro-lyase;(R)-2,3-dihydroxy-3-methylpentanoate dehydratase;dihydroxy-acid dehydratase, EC 4.2.1.9
   (R)-2,3-dihydroxy-3-methylpentanoate → (S)-3-methyl-2-oxopentanoate + H2O  (system)
   Genes: ilvD [WP_007285554.1]

Genes: ilvD, ilvB, ilvC

Subsystem: L-isoleucine biosynthesis III